One subsystem of AGORA2 Escherichia coli 88 1042, a genome-scale metabolic model of Escherichia coli 88 1042, version 2.01: 27 reactions and 36 genes.

1. 5-dehydro-D-gluconate reductase, EC 1.1.1.69
   5-Dehydro-D-gluconate + proton + Nicotinamide adenine dinucleotide phosphate - reduced <=> D-gluconate + Nicotinamide adenine dinucleotide phosphate  (cytosol)

2. gluconokinase, EC 2.7.1.12
   ATP + D-gluconate => 6-Phospho-D-gluconate + ADP + proton  (cytosol)
   Genes: (EC881042_RS04635 or WP_000108330.1) or (EC881042_RS04635 or WP_000108330.1)

3. 6-phosphogluconate dehydratase, EC 4.2.1.12
   6-Phospho-D-gluconate => 2-Dehydro-3-deoxy-D-gluconate 6-phosphate + Water  (cytosol)
   Genes: 1005398.3.2485_2.peg

4. 2-dehydro-3-deoxy-phosphogluconate aldolase, EC 4.1.2.14
   2-Dehydro-3-deoxy-D-gluconate 6-phosphate => Glyceraldehyde 3-phosphate + Pyruvate  (cytosol)

5. 2-Deoxy-D-ribose-5-phosphate acetaldehyde-lyase, EC 4.1.2.4
   2-deoxy-D-ribose 5-phosphate(2-) <=> Acetaldehyde + Glyceraldehyde 3-phosphate  (cytosol)
   Genes: EC881042_RS24160

6. Transaldolase, EC 2.2.1.2
   Glyceraldehyde 3-phosphate + Sedoheptulose 7-phosphate <=> D-Erythrose 4-phosphate + D-Fructose 6-phosphate  (cytosol)
   Genes: 1005398.3.145_41.peg or 1005398.3.3250_41.peg

7. Sedoheptulose 1,7-bisphosphate D-glyceraldehyde-3-phosphate-lyase, EC 4.1.2.13
   Sedoheptulose 1,7-bisphosphate <=> Dihydroxyacetone phosphate + D-Erythrose 4-phosphate  (cytosol)
   Genes: (EC881042_RS29890 or EC881042_RS07000) or EC881042_RS11270 or WP_000440775.1

8. Transketolase, EC 2.2.1.1
   D-Erythrose 4-phosphate + D-xylulose 5-phosphate(2-) <=> D-Fructose 6-phosphate + Glyceraldehyde 3-phosphate  (cytosol)
   Genes: 1005398.3.3251_42.peg or 1005398.3.3754_42.peg

9. D-xylulose-5-phosphate:thiamin diphosphate glycolaldehydetransferase
   proton + Thiamine diphosphate + D-xylulose 5-phosphate(2-) <=> alpha,beta-Dihydroxyethyl-ThDP + Glyceraldehyde 3-phosphate  (cytosol)
   Genes: WP_000006821.1

10. Transketolase, EC 2.2.1.1
   alpha-D-Ribose 5-phosphate + D-xylulose 5-phosphate(2-) <=> Glyceraldehyde 3-phosphate + Sedoheptulose 7-phosphate  (cytosol)
   Genes: 1005398.3.3251_42.peg or 1005398.3.3754_42.peg

11. ATPSedoheptulose 7-phosphate 1-phosphotransferase, EC 2.7.1.11
   ATP + Sedoheptulose 7-phosphate => ADP + proton + Sedoheptulose 1,7-bisphosphate  (cytosol)
   Genes: EC881042_RS01930

12. Phosphogluconate Dehydrogenase, EC 1.1.1.351, 1.1.1.44
   6-Phospho-D-gluconate + Nicotinamide adenine dinucleotide phosphate => Carbon dioxide + Nicotinamide adenine dinucleotide phosphate - reduced + D-ribulose 5-phosphate(2-)  (cytosol)
   Genes: 1005398.3.2737_18.peg

13. Ribulose 5-Phosphate 3-Epimerase, EC 5.1.3.1
   D-ribulose 5-phosphate(2-) <=> D-xylulose 5-phosphate(2-)  (cytosol)
   Genes: EC881042_RS04925 or WP_000816280.1

14. Ribose-5-Phosphate Isomerase, EC 5.3.1.6
   alpha-D-Ribose 5-phosphate <=> D-ribulose 5-phosphate(2-)  (cytosol)

15. Deoxyribokinase, EC 2.7.1.15
   ATP + 2-deoxy-D-ribose => 2-deoxy-D-ribose 5-phosphate(2-) + ADP + proton  (cytosol)
   Genes: WP_001300603.1 or EC881042_RS02700 or WP_000621641.1

16. 2-Deoxy-D-Ribose 1-Phosphate 1, 5-Phosphomutase Ec:5.4.2.7
   2-Deoxy-D-ribose 1-phosphate <=> 2-deoxy-D-ribose 5-phosphate(2-)  (cytosol)
   Genes: (WP_000816471.1 or EC881042_RS24150) or EC881042_RS00740

17. glucose 6-phosphate dehydrogenase
   D-Glucose 6-phosphate + Nicotinamide adenine dinucleotide phosphate => 6-phospho-D-glucono-1,5-lactone + proton + Nicotinamide adenine dinucleotide phosphate - reduced  (cytosol)
   Genes: EC881042_RS12695 or WP_000301737.1

18. 6-Phosphogluconolactonase, EC 3.1.1.31
   6-phospho-D-glucono-1,5-lactone + Water => 6-Phospho-D-gluconate + proton  (cytosol)
   Genes: 1005398.3.963_32.peg

19. Glucose dehydrogenase (ubiquinone-8 as acceptor), periplasmatic
   D-glucose [periplasm] + Water [periplasm] + Ubiquinone-8 [cytosol] => D-gluconate [periplasm] + proton [periplasm] + Ubiquinol-8 [cytosol]

20. ATP:Sedoheptulose 1-Phosphotransferase, EC 2.7.1.3
   Sedoheptulose + ATP <=> Sedoheptulose 1-phosphate + ADP + proton  (cytosol)
   Genes: EC881042_RS01625

21. L-idonate 5-dehydrogenase, EC 1.1.1.264
   5-Dehydro-D-gluconate + proton + Nicotinamide adenine dinucleotide - reduced <=> L-Idonate + Nicotinamide adenine dinucleotide  (cytosol)

22. Phosphopentomutase, EC 5.4.2.-, 5.4.2.2, 5.4.2.7
   alpha-D-Ribose 1-phosphate <=> alpha-D-Ribose 5-phosphate  (cytosol)
   Genes: (WP_000816471.1 or EC881042_RS24150) or (EC881042_RS15435 or WP_000775783.1) or EC881042_RS00740

23. Phosphoribosylpyrophosphate Synthetase, EC 2.7.6.1
   ATP + alpha-D-Ribose 5-phosphate <=> AMP + proton + 5-Phospho-alpha-D-ribose 1-diphosphate  (cytosol)
   Genes: WP_001298109.1 or EC881042_RS16370

24. Ribokinase, EC 2.7.1.15
   ATP + D-ribose => ADP + proton + alpha-D-Ribose 5-phosphate  (cytosol)
   Genes: WP_000621641.1 or EC881042_RS02700 or WP_001300603.1

25. D-Ribulokinase, EC 2.7.1.47
   ATP + D-ribulose => ADP + proton + D-ribulose 5-phosphate(2-)  (cytosol)
   Genes: (EC881042_RS23740 or WP_000951872.1) or (EC881042_RS11235 or WP_001195634.1)

26. L-ribulokinase (L-ribulose), EC 2.7.1.16
   ATP + L-Ribulose => ADP + proton + L-Ribulose 5-phosphate  (cytosol)
   Genes: EC881042_RS23740 or WP_000951872.1

27. Xylulokinase, EC 2.7.1.17
   ATP + D-xylulose => ADP + proton + D-xylulose 5-phosphate(2-)  (cytosol)
   Genes: EC881042_RS03800

Subsystem: Pentose phosphate pathway